One subsystem of Path2Models BMID000000142346, a genome-scale metabolic model of Alteromonas macleodii ATCC 27126: 23 reactions and 30 genes.
The model assigns no subsystems; reactions are grouped by the KEGG pathway of their KEGG reaction, so a group may be only a fragment of its pathway. Arrows are two-way because the pipeline did not curate directions.

- D-fructofuranose 1,6-bisphosphate(4-) ⇌ D-glyceraldehyde 3-phosphate + glycerone phosphate in the intracellular. D-fructose-1,6-bisphosphate D-glyceraldehyde-3-phosphate-lyase (glycerone-phosphate-forming) (EC 4.1.2.13), encoded by MASE_03585. KEGG R01068, R01070.
- H(+) + D-fructofuranose 1,6-bisphosphate(4-) + ADP ⇌ ATP + beta-D-fructofuranose 6-phosphate(2-) in the intracellular. ATP:D-fructose-6-phosphate 1-phosphotransferase (EC 2.7.1.11), encoded by MASE_09410 or MASE_00805. KEGG R00756, R04779.
- H2O + D-fructofuranose 1,6-bisphosphate(4-) ⇌ beta-D-fructofuranose 6-phosphate(2-) + phosphate in the intracellular. D-Fructose-1,6-bisphosphate 1-phosphohydrolase (EC 3.1.3.11), encoded by MASE_00805 or MASE_09410. KEGG R00762, R04780.
- H(+) + NADH(2-) + oxaloacetate ⇌ NAD(+) + (S)-malate in the intracellular. (S)-malate:NAD+ oxidoreductase (EC 1.1.1.299, 1.1.1.37, 1.1.1.38), encoded by MASE_16250. KEGG R00342.
- H(+) + NADH(2-) + 3-phospho-hydroxypyruvate ⇌ 3-phospho-D-glycerate + NAD(+) in the intracellular. 3-Phospho-D-glycerate:NAD+ 2-oxidoreductase (EC 1.1.1.95), encoded by MASE_13965. KEGG R01513.
- 3-phospho-D-glycerate ⇌ 2-phospho-D-glycerate in the intracellular. 2-Phospho-D-glycerate 2,3-phosphomutase (EC 5.4.2.1, 5.4.2.4), encoded by MASE_01370. KEGG R01518.
- H2O + phosphoenolpyruvate ⇌ 2-phospho-D-glycerate in the intracellular. 2-phospho-D-glycerate hydro-lyase (phosphoenolpyruvate-forming) (EC 4.2.1.11), encoded by MASE_04190. KEGG R00658.
- H(+) + NADH(2-) + S-formylglutathionate(1-) ⇌ S-(hydroxymethyl)glutathione(1-) + NAD(+) in the intracellular. S-(hydroxymethyl)glutathione dehydrogenase (EC 1.-.-.-, 1.1.1.284), encoded by MASE_14560. KEGG R06983.
- H(+) + NADH(2-) + formaldehyde ⇌ methanol + NAD(+) in the intracellular. methanol:NAD+ oxidoreductase (EC 1.1.1.244), encoded by MASE_01760 or MASE_09280 or MASE_11435 or MASE_15695 or MASE_16450. KEGG R00605.
- hydrogen peroxide + formaldehyde ⇌ methanol + dioxygen in the intracellular. Methanol:oxygen oxidereductase (EC 1.1.3.13), encoded by MASE_01760 or MASE_09280 or MASE_11435 or MASE_15695 or MASE_16450. KEGG R00608.
- 2 H(+) + 2 ferrocytochrome c + formaldehyde ⇌ methanol + 2 ferricytochrome c in the intracellular. methanol:ferricytochrome-c oxidoreductase (EC 1.1.2.7), encoded by MASE_01760 or MASE_09280 or MASE_11435 or MASE_15695 or MASE_16450. KEGG R01146.
- 2-oxoglutarate + O-phospho-L-serine ⇌ 3-phospho-hydroxypyruvate + L-glutamate in the intracellular. 3-Phosphoserine:2-oxoglutarate aminotransferase (EC 2.6.1.52), encoded by MASE_10110. KEGG R04173.
- H2O + O-phospho-L-serine ⇌ L-serine + phosphate in the intracellular. O-phospho-L-serine phosphohydrolase (EC 3.1.3.2, 3.1.3.26, 3.1.3.3, 3.1.3.8), encoded by MASE_12465. KEGG R00582.
- L-serine + glyoxylate ⇌ glycine + 3-hydroxypyruvate in the intracellular. L-Serine:glyoxylate aminotransferase (EC 2.6.1.45), encoded by MASE_09565 or MASE_02225 or MASE_12435. KEGG R00588.
- (6R)-5,10-methylenetetrahydrofolate + H2O + glycine ⇌ L-serine + (6S)-5,6,7,8-tetrahydrofolate in the intracellular. 5,10-Methylenetetrahydrofolate:glycine hydroxymethyltransferase (EC 2.1.2.1), encoded by MASE_02225 or MASE_12435 or MASE_13840. KEGG R00945.
- H2O + glycine + 5,10-methylenetetrahydromethanopterin(3-) ⇌ L-serine + 5,6,7,8-tetrahydromethanopterin(3-) in the intracellular. 5,10-methylenetetrahydromethanopterin:glycine hydroxymethyltransferase (EC 2.1.2.-, 2.1.2.1), encoded by MASE_02225 or MASE_12435. KEGG R09099.
- CoA + acetyl phosphate(2-) ⇌ acetyl-CoA(4-) + phosphate in the intracellular. acetyl-CoA:phosphate acetyltransferase (EC 2.3.1.8), encoded by MASE_06730. KEGG R00230.
- diphosphate(3-) + AMP + acetyl-CoA(4-) ⇌ CoA + acetate + ATP in the intracellular. Acetate:CoA ligase (AMP-forming) (EC 6.2.1.1), encoded by MASE_16375. KEGG R00235.
- acetyl phosphate(2-) + ADP ⇌ acetate + ATP in the intracellular. ATP:acetate phosphotransferase (EC 2.7.2.1, 2.7.2.15), encoded by MASE_06725. KEGG R00315.
- H(+) + CO(2) + reduced ferredoxin + acetyl-CoA(4-) ⇌ CoA + oxidized ferredoxin + pyruvate in the intracellular. pyruvate:ferredoxin 2-oxidoreductase (CoA-acetylating) (EC 1.2.7.-, 1.2.7.1), encoded by MASE_14015 or MASE_14020 or MASE_14025. KEGG R01196.
- H2O + pyruvate + ATP ⇌ 2 H(+) + AMP + phosphoenolpyruvate + phosphate in the intracellular. ATP:pyruvate,water phosphotransferase (EC 2.7.9.2), encoded by MASE_08435 or MASE_11200. KEGG R00199.
- H(+) + oxaloacetate + phosphate ⇌ CO(2) + H2O + phosphoenolpyruvate in the intracellular. phosphate:oxaloacetate carboxy-lyase (adding phosphate;phosphoenolpyruvate-forming) (EC 4.1.1.31), encoded by MASE_16245 or MASE_18905. KEGG R00345.
- H2O + S-formylglutathionate(1-) ⇌ H(+) + formate + glutathione in the intracellular. S-Formylglutathione hydrolase (EC 3.1.2.12), encoded by MASE_15895. KEGG R00527.

Subsystem: Methane metabolism